Amino sugar and nucleotide sugar metabolism in Gardnerella vaginalis JCP8151A
Subsystem of 1261067.4 (emmamglass/Gardnerella_Pangenome), a genome-scale metabolic model of Gardnerella vaginalis JCP8151A. It holds 12 reactions and 10 genes.
The model file names no subsystems; reactions are grouped by the subsystem or pathway that their identifiers have in BiGG, VMH, KEGG or MetaCyc, so a group may be only a fragment of its pathway.
Gene identifiers with a prefix, such as roc:HF520_08005, appear to be sequence matches in KEGG and can belong to other species.

reaction | equation | compartment | EC | gene rule | PMID
rxn06152_c: [1,4-(N-Acetyl-beta-D-glucosaminyl)]n glycanohydrolase | H2O <-> N-Acetyl-D-glucosaminide | cytosol | 3.2.1.14 | roc:HF520_08005 | -
rxn15160_c: [1,4-(N-Acetyl-beta-D-glucosaminyl)]n glycanohydrolase | H2O -> N-Acetyl-beta-D-glucosamine | cytosol | 3.2.1.14 | roc:HF520_08005 | -
rxn15005_c: chitobiose N-acetylglucosaminohydrolase | Chitobiose + H2O <-> 2 N-Acetyl-beta-D-glucosamine | cytosol | 3.2.1.52 | acel:acsn021_26320 or gdj:Gdia_1396 | -
rxn02285_c: UDP-N-acetylmuramate:NADP+ oxidoreductase | NADP + UDP-MurNAc <-> UDP-N-acetylglucosamine enolpyruvate + NADPH + H+ | cytosol | 1.1.1.158, 1.3.1.98 | gvh:HMPREF9231_0227 | -
rxn02284_c: UDP-N-acetylmuramate:NADP+ oxidoreductase | UDP-MurNAc + NAD <-> NADH + H+ + UDP-N-acetylglucosamine enolpyruvate | cytosol | 1.1.1.158, 1.3.1.98 | gvh:HMPREF9231_0227 | -
rxn07476_c: Udp-4-Deoxy-4-Formamido-L-Arabinose:Undecaprenyl-Phosphate 4-Deoxy-4-Formamido-L-Arabinosyltransferase | UDP-L-Ara4FN + H+ + Undecaprenylphosphate <-> Undecaprenyl phosphate alpha-L-Ara4FN + UDP | cytosol | 2.4.2.-, 2.7.8.30 | pmai:CF386_11325 | -
rxn01484_c: N-Acetyl-D-glucosamine-6-phosphate amidohydrolase | N-Acetyl-D-glucosamine 6-phosphate + H2O <-> Acetate + D-Glucosamine phosphate | cytosol | 3.5.1.25 | gvh:HMPREF9231_0061 | -
rxn32450_c: Phosphoglucosamine Mutase | D-Glucosamine phosphate <-> D-Glucosamine1-phosphate | cytosol | 5.4.2.10 | gvg:HMPREF0421_20430 | -
rxn30020_c: Glucosamine-1-Phosphate N-Acetyltransferase | D-Glucosamine1-phosphate + Acetyl-CoA -> CoA + H+ + N-Acetyl-D-glucosamine1-phosphate | cytosol | 2.3.1.157 | gvh:HMPREF9231_0599 | -
rxn30068_c: Udp-N-Acetylglucosamine Diphosphorylase | N-Acetyl-D-glucosamine1-phosphate + UTP <-> PPi + UDP-N-acetylglucosamine | cytosol | 2.7.7.23 | gvh:HMPREF9231_0599 | -
rxn00461_c: Phosphoenolpyruvate:Udp-N-Acetyl-D-Glucosamine 1-Carboxyvinyl-Transferase | UDP-N-acetylglucosamine + Phosphoenolpyruvate -> UDP-N-acetylglucosamine enolpyruvate + Phosphate | cytosol | 2.5.1.7 | gvh:HMPREF9231_1225 | -
rxn15061_c: D-Glucosamine-6-Phosphate Aminohydrolase (Ketol Isomerizing) | H2O + D-Glucosamine phosphate <-> NH3 + 6-O-phosphonato-beta-D-fructofuranose | cytosol | 3.5.99.6 | gvh:HMPREF9231_0060 | -